Pathway: Peroxisome - Helicobacter pylori India7
KEGG pathway hpn04146
Organism: Helicobacter pylori India7 (Prokaryotes > Bacteria > Campylobacterota > Helicobacter)
Projected from a reference pathway through KEGG orthologs, so not all of it need apply to this organism.
Class: Cellular Processes > Transport and catabolism

Peroxisomes are essential organelles that play a key role in redox signalling and lipid homeostasis. They contribute to many crucial metabolic processes such as fatty acid oxidation, biosynthesis of ether lipids and free radical detoxification. The biogenesis of peroxisomes starts with the early peroxins PEX3, PEX16 and PEX19 and proceeds via several steps. The import of membrane proteins into peroxisomes needs PEX19 for recognition, targeting and insertion via docking at PEX3. Matrix proteins in the cytosol are recognized by peroxisomal targeting signals (PTS) and transported to the docking complex at the peroxisomal membrane. Peroxisomes' deficiencies lead to severe and often fatal inherited peroxisomal disorders (PD). PDs are usually classified in two groups. The first group is disorders of peroxisome biogenesis which include Zellweger syndrome, and the second group is single peroxisomal enzyme deficiencies.

Genes:
* HPIN_00120: isocitrate dehydrogenase [K00031; EC 1.1.1.42]
* HPIN_02185: catalase-like protein [K03781; EC 1.11.1.6]
* HPIN_02235: catalase [K03781; EC 1.11.1.6]
* HPIN_05250: superoxide dismutase [K04564; EC 1.15.1.1]

Related pathways:
* Fatty acid degradation; Purine metabolism; Glycerophospholipid metabolism; Ether lipid metabolism; Terpenoid backbone biosynthesis
